Burkholderia_SEED_model (YongNie-PKU/GSMM-models): genome-scale metabolic model of an organism or community that the file does not name
File LB400.sbml in the GitHub repository YongNie-PKU/GSMM-models.

The model has 1780 reactions, 1922 metabolites and 1459 genes. Metabolites by compartment: cytosol_0 1696, extracellular_0 226.
The model file names no subsystems; reactions are grouped by the subsystem or pathway that their identifiers have in BiGG, VMH, KEGG or MetaCyc, so a group may be only a fragment of its pathway.

Subsystems (reactions, genes):
- Reactions with no subsystem: 452, 480
- Transport: 129, 194
- Exchange and demand reactions: 116, 0
- Purine metabolism: 68, 75
- Pyrimidine metabolism: 42, 47
- Arginine and proline metabolism: 37, 77
- Porphyrin and chlorophyll metabolism: 31, 27
- Glycine, serine and threonine metabolism: 30, 70
- Fatty acid biosynthesis: 29, 43
- Valine, leucine and isoleucine degradation: 23, 76
- Glycolysis / Gluconeogenesis: 23, 78
- Fatty acid elongation: 20, 66
- Biosynthesis of unsaturated fatty acids: 20, 2
- Phenylalanine, tyrosine and tryptophan biosynthesis: 20, 27
- Pentose phosphate pathway: 20, 41
- Cysteine and methionine metabolism: 19, 34
- Metabolism of xenobiotics by cytochrome P450: 19, 15
- Histidine metabolism: 19, 52
- Glyoxylate and dicarboxylate metabolism: 19, 75
- Lipopolysaccharide biosynthesis: 18, 14
- Phenylalanine metabolism: 17, 39
- Alanine, aspartate and glutamate metabolism: 17, 37
- Amino sugar and nucleotide sugar metabolism: 17, 26
- Nicotinate and nicotinamide metabolism: 16, 22
- Folate biosynthesis: 15, 12
- Pentose and glucuronate interconversions: 15, 33
- Tryptophan metabolism: 14, 14
- Pyruvate metabolism: 14, 26
- Vitamin B6 metabolism: 13, 11
- Propanoate metabolism: 13, 28
- Terpenoid backbone biosynthesis: 13, 13
- Fatty Acid Degradation: 13, 80
- Ubiquinone and other terpenoid-quinone biosynthesis: 13, 31
- Citrate cycle (TCA cycle): 12, 19
- Tyrosine metabolism: 12, 31
- Ascorbate and aldarate metabolism: 12, 16
- Fructose and mannose metabolism: 11, 20
- Pantothenate and CoA biosynthesis: 11, 15
- beta-Alanine metabolism: 11, 80
- Starch and sucrose metabolism: 11, 9
- Benzoate degradation: 10, 19
- Riboflavin metabolism: 10, 11
- One carbon pool by folate: 10, 9
- Lysine biosynthesis: 10, 9
- Naphthalene degradation: 10, 17
- Glutathione metabolism: 9, 22
- Streptomycin biosynthesis: 9, 18
- Lysine degradation: 9, 14
- Methane metabolism: 9, 13
- Galactose metabolism: 9, 15
- Glycerophospholipid metabolism: 9, 11
- Valine, leucine and isoleucine biosynthesis: 8, 16
- Peptidoglycan biosynthesis: 7, 6
- Primary bile acid biosynthesis: 7, 14
- Thiamine metabolism: 7, 6
- Chlorocyclohexane and chlorobenzene degradation: 6, 11
- Taurine and hypotaurine metabolism: 6, 14
- Phenylpropanoid biosynthesis: 6, 3
- Inositol phosphate metabolism: 6, 7
- Anthocyanin biosynthesis: 6, 1
- Retinol metabolism: 6, 18
- Carbon fixation in photosynthetic organisms: 6, 12
- Ether lipid metabolism: 5, 6
- Carotenoid biosynthesis: 5, 5
- Nitrogen metabolism: 5, 7
- Steroid biosynthesis: 5, 9
- Aminobenzoate degradation: 5, 5
- Drug metabolism - cytochrome P450: 4, 15
- Phosphonate and phosphinate metabolism: 4, 6
- Polycyclic aromatic hydrocarbon degradation: 4, 4
- Geraniol degradation: 4, 10
- D-Glutamine and D-glutamate metabolism: 4, 4
- Isoquinoline alkaloid biosynthesis: 4, 2
- Synthesis and degradation of ketone bodies: 4, 12
- Biotin metabolism: 4, 3
- Glycerolipid metabolism: 4, 42
- Limonene and pinene degradation: 3, 2
- Sphingolipid metabolism: 3, 5
- alpha-Linolenic acid metabolism: 3, 9
- Fluorobenzoate degradation: 3, 2
- Atrazine degradation: 3, 3
- Butanoate metabolism: 3, 30
- Cyanoamino acid metabolism: 3, 7
- D-Alanine metabolism: 3, 3
- Chloroalkane and chloroalkene degradation: 3, 19
- Toluene degradation: 3, 11
- Caprolactam degradation: 2, 5
- glycerol-3-phosphate to cytochrome bo oxidase electron transfer: 2, 1
- L-idonate degradation: 2, 1
- Carbon fixation pathways in prokaryotes: 2, 6
- Monoterpenoid biosynthesis: 2, 2
- catechol degradation to beta-ketoadipate: 2, 2
- Arachidonic acid metabolism: 2, 1
- Indole alkaloid biosynthesis: 2, 2
- D-Arginine and D-ornithine metabolism: 2, 3
- Selenocompound metabolism: 2, 2
- superpathway of chorismate metabolism: 2, 2
- Lipid A-core biosynthesis (E. coli K-12): 2, 3
- adenosylcobalamin biosynthesis II (aerobic): 2, 3
- aerobic respiration I (cytochrome c): 2, 8
- Sulfur metabolism: 2, 3
- C5-Branched dibasic acid metabolism: 2, 3
- Zeatin biosynthesis: 2, 1
- long-chain fatty acid activation: 2, 27
- Drug metabolism - other enzymes: 2, 2
- Biosynthesis of siderophore group nonribosomal peptides: 1, 3
- thiocyanate degradation II: 1, 1
- superpathway of purines degradation in plants: 1, 1
- (aminomethyl)phosphonate degradation: 1, 1
- kievitone detoxification: 1, 1
- anaerobic aromatic compound degradation (Thauera aromatica): 1, 1
- echinatin biosynthesis: 1, 1
- spermine and spermidine degradation I: 1, 1
- pyruvate fermentation to opines: 1, 3
- Flavonoid biosynthesis: 1, 2
- poly(ribitol phosphate) wall teichoic acid biosynthesis I (B. subtilis): 1, 2
- fructan biosynthesis: 1, 1
- Steroid hormone biosynthesis: 1, 1
- glycerol degradation I: 1, 1
- Xylene degradation: 1, 4
- citrate lyase activation: 1, 1
- Clavulanic acid biosynthesis: 1, 1
- acetyl-CoA fermentation to butanoate II: 1, 4
- succinoglycan biosynthesis: 1, 3
- superoxide radicals degradation: 1, 3
- choline-O-sulfate degradation: 1, 1
- Flavone and flavonol biosynthesis: 1, 1
- Dioxin degradation: 1, 2
- lupulone and humulone biosynthesis: 1, 1
- rubber biosynthesis: 1, 1
- sophoraflavanone G biosynthesis: 1, 1
- formaldehyde oxidation II (glutathione-dependent): 1, 1
- heterolactic fermentation: 1, 2
- superpathway of phospholipid biosynthesis II (plants): 1, 1
- ATP biosynthesis: 1, 9
- Isoflavonoid biosynthesis: 1, 1
- L-carnitine degradation II: 1, 1
- superpathway of methylglyoxal degradation: 1, 2
- acetoin degradation: 1, 3
- Penicillin and cephalosporin biosynthesis: 1, 1
- ophiobolin F biosynthesis: 1, 1
- Glycosphingolipid biosynthesis - ganglio series: 1, 1
- pyruvate fermentation to hexanol (engineered): 1, 5
- L-lysine biosynthesis V: 1, 1
- Sesquiterpenoid and triterpenoid biosynthesis: 1, 1
- superpathway of cytosolic glycolysis (plants), pyruvate dehydrogenase and TCA cycle: 1, 4
- Styrene degradation: 1, 1
- trehalose biosynthesis I: 1, 4
- sedoheptulose bisphosphate bypass: 1, 1
- pyruvate fermentation to ethanol II: 1, 1
- Polyketide sugar unit biosynthesis: 1, 2
- L-cysteine degradation III: 1, 1
- pentose phosphate pathway (oxidative branch) I: 1, 3
- beta-alanine biosynthesis II: 1, 1
- 2'-deoxymugineic acid phytosiderophore biosynthesis: 1, 1
- superpathway of pentose and pentitol degradation: 1, 1
- superpathway of (Kdo)2-lipid A biosynthesis: 1, 0

Biomass reaction GramNegativeBiomass auto biomass: 0.285438 L-Lysine + 0.00309647 Calomide + 0.010648 Stearoylcardiolipin (B. subtilis) + 0.010648 Anteisoheptadecanoylcardiolipin (B. subtilis) + 0.00309647 Mg + 0.010648 Diisoheptadecanoylphosphatidylglycerol + 0.241799 L-Isoleucine + 0.0792636 L-Histidine + 0.50987 Glycine + 0.246697 L-Arginine + 0.00309647 Sulfate + 0.200831 L-Asparagine + 0.010648 phosphatidylethanolamine dioctadecanoyl + 0.00309647 2-Demethylmenaquinone 8 + 0.00309647 Mn2+ + 0.135407 GTP + 0.0908319 UTP + 0.00309647 Co2+ + 0.0250106 core oligosaccharide lipid A + 0.154519 L-Phenylalanine + 0.00309647 Tetrahydrofolate + 0.0250106 Peptidoglycan polymer (n subunits) + 0.00309647 fe3 + 0.00309647 GSH + 0.219088 L-Glutamate + 0.010648 Isoheptadecanoylcardiolipin (B. subtilis) + 0.0250106 Bactoprenyl diphosphate + 0.00309647 Menaquinone 8 + 0.00309647 CoA + DNA replication + 0.010648 Diisoheptadecanoylphosphatidylethanolamine + 0.0160207 dGTP + 0.127801 L-Methionine + 0.00309647 Ubiquinone-8 + 0.0160207 dCTP + 0.184355 L-Proline + 0.00309647 NAD + 0.179456 L-Serine + 0.00309647 Fe2+ + 0.0160207 dATP + 0.0472019 L-Tryptophan + 0.00309647 Riboflavin + 0.200831 L-Aspartate + 0.00309647 10-Formyltetrahydrofolate + 0.00309647 Zn2+ + 40.1102 ATP + 0.010648 Phosphatidylglycerol dioctadecanoyl + 0.00309647 NADP + 0.352233 L-Valine + 0.010648 Dianteisoheptadecanoylphosphatidylglycerol + 0.00309647 TPP + 0.00309647 S-Adenosyl-L-methionine + 0.00309647 ACP + 0.427934 L-Alanine + 0.00309647 K+ + 0.0841036 CTP + 0.0761465 L-Cysteine + 0.00309647 5-Methyltetrahydrofolate + 0.00309647 Pyridoxal phosphate + 0.120677 L-Tyrosine + 0.00309647 Cl- + 0.0160207 TTP + 0.00309647 Ca2+ + RNA transcription + 0.219088 L-Glutamine + 0.00309647 Spermidine + 0.010648 Dianteisoheptadecanoylphosphatidylethanolamine + 35.5403 H2O + 0.00309647 Siroheme + 0.00309647 Putrescine + 0.00309647 Heme + 0.211073 L-Threonine + 0.00309647 Cu2+ + 0.00309647 FAD + Protein biosynthesis + 0.375389 L-Leucine => 0.484601 PPi + Biomass + 0.00309647 Dimethylbenzimidazole + 0.0250106 Peptidoglycan polymer (n-1 subunits) + 40 H+ + 40 ADP + 39.9969 Phosphate + 0.00309647 apo-ACP + 0.00309647 Cobinamide